Aspartate Metabolism in Helicobacter pylori
Subsystem of all_models_refined (auz107/DS_Lab), a genome-scale metabolic model of Helicobacter pylori. It holds 4 reactions and 4 genes.

1. aspartate-semialdehyde dehydrogenase (ASAD), EC 1.2.1.11
   L-Aspartate 4-semialdehyde + NADP+ + Phosphate <-> 4-Phospho-L-aspartate + H+ + NADPH  (cytosol)
   Genes: HP1189

2. aspartate kinase (ASPK), EC 2.7.2.4
   L-Aspartate + ATP <-> 4-Phospho-L-aspartate + ADP  (cytosol)
   Genes: HP1229

3. L-aspartase (ASPT), EC 4.3.1.1
   L-Aspartate -> Fumarate + Ammonium  (cytosol)
   Genes: HP0649

4. aspartate transaminase (ASPTA), EC 2.6.1.1
   2-Oxoglutarate + L-Aspartate <-> L-Glutamate + Oxaloacetate  (cytosol)
   Genes: HP0672

Genes: HP1189, HP1229, HP0649, HP0672